One subsystem of NT5051 (franciscozorrilla/melanie_screen_GEMs), a genome-scale metabolic model of an organism or community that the file does not name: 6 reactions and 1 gene.
The model file names no subsystems; reactions are grouped by the subsystem or pathway that their identifiers have in BiGG, VMH, KEGG or MetaCyc, so a group may be only a fragment of its pathway.

reaction | equation | compartment | EC | gene rule | PMID
Hydrolysis of galactomannan (extracellular) | 149 H2O + Galactomannan (n=600 repeat units mannose, alpha-1,4 man) -> 150 Galactomannan(n=4 repeat units mannose, alpha-1,4 man) | extracellular space | - | NZ_JAHOKL010000002_1_42 | -
Hydrolysis of galactomannan (extracellular) | 99 H2O + Galactomannan (n=600 repeat units mannose, alpha-1,4 man) -> 100 Galactomannan(n=6 repeat units mannose, alpha-1,4 man) | extracellular space | - | NZ_JAHOKL010000002_1_42 | -
Hydrolysis of galactomannan (extracellular) | 124 H2O + Galactomannan (n=600 repeat units mannose, alpha-1,4 man) -> 75 Galactomannan(n=4 repeat units mannose, alpha-1,4 man) + 50 Galactomannan(n=6 repeat units mannose, alpha-1,4 man) | extracellular space | - | NZ_JAHOKL010000002_1_42 | -
Hydrolysis of glucomannan (extracellular) | 149 H2O + Glucomannan (n=600 repeat units, glc beta-1,4 man) -> 150 Glucomannan (n=4 repeat units, glc beta-1,4 man) | extracellular space | - | NZ_JAHOKL010000002_1_42 | -
Hydrolysis of glucomannan (extracellular) | 99 H2O + Glucomannan (n=600 repeat units, glc beta-1,4 man) -> 100 Glucomannan (n=6 repeat units, glc beta-1,4 man) | extracellular space | - | NZ_JAHOKL010000002_1_42 | -
Hydrolysis of glucomannan (extracellular) | 124 H2O + Glucomannan (n=600 repeat units, glc beta-1,4 man) -> 75 Glucomannan (n=4 repeat units, glc beta-1,4 man) + 50 Glucomannan (n=6 repeat units, glc beta-1,4 man) | extracellular space | - | NZ_JAHOKL010000002_1_42 | -

Subsystem: Mannan Metabolism